# Penicillin and cephalosporin biosynthesis - Leptospira biflexa serovar Patoc Patoc 1 (Ames)
KEGG pathway lbf00311
Organism: Leptospira biflexa serovar Patoc Patoc 1 (Ames) (Prokaryotes > Bacteria > Spirochaetota > Leptospira)
The steps and any description are KEGG's general ones. This genome's genes are matched to them by orthology.
Class: Metabolism > Biosynthesis of other secondary metabolites

Penicillins (Penams) and cephalosporins (cephems) are beta-lactam antibiotics containing 6-aminopenicillanate (6-APA) and 7-aminocephalosporanate (7-ACA) nuclei, respectively. 6-APA and 7-ACA are key intermediates for a variety of semisynthetic penicillin and cephalosporin derivatives. Penicillins are produced only by fungi, while cephalosporins (including cephamycins) are produced by fungi and bacteria. Both antibiotics are synthesized from L-2-aminoadipate, L-cysteine and L-valine through a common pathway. It starts with the condensation of these three amino acids by the non-ribosomal peptide synthetase to form the tripeptide delta-(L-2-aminoadipyl)-L-cysteinyl-D-valine (ACV). The linear ACV tripeptide is then converted to bicyclic isopenicillin N by isopenicillin N synthase, in which the beta-lactam ring is formed. Isopenicillin N is the branch point of penicillin and cephalosporin pathways.

## Reactions
  Cephalosporin C => Deacetylcephalosporin C. Cephalosporin C + H2O <=> Deacetylcephalosporin C + Acetate (R03062, EC 3.1.1.41). Catalysed by cephalosporin-C deacetylase: LBF_1671.
  Penicillin => 6-Aminopenicillanate. Penicillin + H2O <=> Carboxylate + 6-Aminopenicillanate (R02170, EC 3.5.1.11). Catalysed by penicillin G amidase: LBF_0833.

## Compounds on the reference map, across all species
L-Cysteine; L-Valine; Penicillin; Cephalosporin C; L-2-Aminoadipate; 6-Aminopenicillanate; Deacetylcephalosporin C; (7R)-7-(5-Carboxy-5-oxopentanoyl)aminocephalosporinate; delta-(L-2-Aminoadipyl)-L-cysteinyl-D-valine; Isopenicillin N; Penicillin N; Deacetoxycephalosporin C; Cephamycin C; Penicilloic acid; O-Carbamoyl-deacetylcephalosporin C; 7a-Hydroxy-O-carbamoyl-deacetylcephalosporin C; 7-Aminocephalosporanic acid; (7R)-7-(4-Carboxybutanamido)cephalosporanate

## Related pathways
  Lysine degradation
